Mergem of Model Exported from COBRA Toolbox translated to bigg (mergem v1.1.0) (felipeg210303/GEMcompare): Lysine degradation
Organism: an organism or community that the file does not name
3 reactions.
The model file names no subsystems; reactions are grouped by the subsystem or pathway that their identifiers have in BiGG, VMH, KEGG or MetaCyc, so a group may be only a fragment of its pathway.

- H2O + S Methylmalonate semialdehyde + NAD+ -> 2 H+ + Methylmalonate + NADH in the cytoplasm. Aldehyde dehydrogenase  methylmalonate semialdehyde  NAD, no gene assigned.
- Dihydrolipoamide + Glutaryl-CoA <-> [Dihydrolipoyllysine-residuesuccinyltransferase]S-glutaryldihydrolipoyllysine + CoA in the cytoplasm. Glutaryl-CoA:dihydrolipoamideS-succinyltransferase, no gene assigned.
- 2-Oxoadipate + Lipoamide <-> [Dihydrolipoyllysine-residuesuccinyltransferase]S-glutaryldihydrolipoyllysine + CO2 in the cytoplasm. 2-Oxoadipate:lipoamde2-oxidoreductase(decarboxylatingandacceptor-succinylating), no gene assigned.